Butanoate metabolism in Bacillus thuringiensis serovar monterrey BGSC 4AJ1
Subsystem of AGORA2 Bacillus thuringiensis serovar monterrey BGSC 4AJ1, a genome-scale metabolic model of Bacillus thuringiensis serovar monterrey BGSC 4AJ1, version 2.01. It holds 12 reactions and 19 genes.

- Acetoacetyl-CoA + Acetate <=> Acetoacetate + Acetyl-CoA in the cytosol. Acetyl-CoA:acetoacetyl-CoA transferase, reversible (EC 2.8.3.8), encoded by BTHUR0007_RS10755 and BTHUR0007_RS10760.
- (R)-3-hydroxybutyrate + NAD+ <=> Acetoacetate + H+ + NADH in the cytosol. (R)-3-Hydroxybutanoate:NAD+ oxidoreductase (EC 1.1.1.30), encoded by BTHUR0007_RS19775.
- (R)-Acetoin + CoA + NAD+ <=> Acetaldehyde + Acetyl-CoA + H+ + NADH in the cytosol. acetoin dehydrogenase complex (EC 2.3.1.190), encoded by BTHUR0007_RS13045 and BTHUR0007_RS13050 and BTHUR0007_RS13035 and BTHUR0007_RS13040.
- Acetate + Butanoyl-CoA <=> Acetyl-CoA + Butyrate in the cytosol. Acetyl-CoA:butyrate-CoA transferase, reversible (EC 2.8.3.8), encoded by BTHUR0007_RS10755 and BTHUR0007_RS10760.
- ATP + Butyrate <=> ADP + Butanoyl phosphate in the cytosol. Butyrate kinase, reversible (EC 2.7.2.7), encoded by BTHUR0007_RS20455.
- (S)-2-Acetolactate + H+ => (R)-Acetoin + CO2 in the cytosol. acetolactate decarboxylase (EC 4.1.1.5), encoded by BTHUR0007_RS04245.
- R R 2 3 Butanediol + NAD+ <=> (R)-Acetoin + H+ + NADH in the cytosol. R R butanediol dehydrogenase (EC 1.1.1.4), encoded by BTHUR0007_RS03245.
- Hydroxymethylglutaryl-CoA => Acetoacetate + Acetyl-CoA in the cytosol. Hydroxymethylglutaryl-CoA lyase (EC 4.1.3.4), encoded by BTHUR0007_RS12085.
- Acetoacetyl-CoA + H+ + NADPH => (S)-3-hydroxybutanoyl-CoA(4-) + NADP+ in the cytosol. acetoacetyl-CoA reductase reversible, encoded by BTHUR0007_RS14320 or BTHUR0007_RS26510.
- (S,S)-2,3-Butanediol + NAD+ <=> (S)-Acetoin + H+ + NADH in the cytosol. (S,S)-Butane-2,3-diol:NAD+ oxidoreductase (EC 1.1.1.76), encoded by BTHUR0007_RS03245.
- crotonoyl-CoA(4-) + H+ + NADH <=> Butanoyl-CoA + NAD+ in the cytosol. acyl-CoA dehydrogenase (butanoyl-CoA) (EC 1.3.8.1), encoded by BTHUR0007_RS26505 or BTHUR0007_RS26500 or BTHUR0007_RS14560 or BTHUR0007_RS11025 or BTHUR0007_RS24350.
- Butanoyl-CoA + FAD => crotonoyl-CoA(4-) + FADH2 in the cytosol. acyl-CoA dehydrogenase (butanoyl-CoA), encoded by BTHUR0007_RS12070.